Anaplerotic Reactions in an organism or community that the file does not name
Subsystem of lane121s003976_shovill (franciscozorrilla/soil_auxo), a genome-scale metabolic model of an organism or community that the file does not name. It holds 5 reactions and 7 genes.
The model file names no subsystems; reactions are grouped by the subsystem or pathway that their identifiers have in BiGG, VMH, KEGG or MetaCyc, so a group may be only a fragment of its pathway.

- L-Malate + NAD+ => CO2 + NADH + Pyruvate in the cytosol. Malic enzyme (NAD) (EC 1.1.1.38, 1.1.1.39), encoded by contig00001_367 or contig00015_74.
- L-Malate + NADP+ => CO2 + NADPH + Pyruvate in the cytosol. Malic enzyme (NADP) (EC 1.1.1.40), encoded by contig00001_367 or contig00029_15.
- H2O + Diphosphate => H+ + 2 Phosphate in the cytosol. Inorganic diphosphatase (EC 3.6.1.1), encoded by contig00002_158 or contig00004_181 or contig00009_16.
- H2O + Inorganic triphosphate => H+ + Phosphate + Diphosphate in the cytosol. Inorganic triphosphatase (EC 3.6.1.25), encoded by contig00002_158.
- CO2 + H2O + Phosphoenolpyruvate => H+ + Oxaloacetate + Phosphate in the cytosol. Phosphoenolpyruvate carboxylase (EC 4.1.1.31), encoded by contig00067_10.

Genes: contig00001_367, contig00015_74, contig00029_15, contig00002_158, contig00004_181, contig00009_16, contig00067_10